SRR9205539.asm1 (Gibbons-Lab/2021_microbiome_course_data): Aromatic Compound degradation
Organism: an organism or community that the file does not name
4 reactions and 2 genes.
The model file names no subsystems; reactions are grouped by the subsystem or pathway that their identifiers have in BiGG, VMH, KEGG or MetaCyc, so a group may be only a fragment of its pathway.

- ATP + Benzoate + CoA + 4 H+ -> AMP + Benzoyl-CoA + Diphosphate in the cytosol. Benzoate CoA ligase (EC 6.2.1.25), encoded by k141_22_50. Rhea 10132, 10133; KEGG R01422; MetaNetX MNXR96223.
- Benzoate + 4 H+ + Succinyl-CoA <-> Benzoyl-CoA + Succinate in the cytosol. Succinyl:benzoate CoA transferase, encoded by k141_32_4. MetaNetX MNXR104614.
- 4-Hydroxybenzoate + Succinyl-CoA <-> 4 hydroxybenoyl CoA + Succinate in the cytosol. Succinyl:4-hydroxybenzoate CoA transferase, encoded by k141_32_4. MetaNetX MNXR104615.
- 4-Hydroxybenzoate + ATP + CoA -> 4 hydroxybenoyl CoA + AMP + Diphosphate in the cytosol. 4-hydroxybenzoate--coenzyme A ligase (EC 6.2.1.27), encoded by k141_22_50. Rhea 23116, 23117; KEGG R01300; MetaNetX MNXR96224.

Genes: k141_22_50, k141_32_4